Pathway: Citrate cycle (TCA cycle) - Geobacillus sp. LC300
KEGG pathway gel00020
Organism: Geobacillus sp. LC300 (Prokaryotes > Bacteria > Bacilli > Geobacillus)
Genes are placed on KEGG's reference pathway by orthology. The organism may not use every step.
Only part of this genome's gene assignments is listed here.
Class: Metabolism > Carbohydrate metabolism

[Citrate cycle, second carbon oxidation, 2-oxoglutarate => oxaloacetate (module M00011, complete in this genome)]
1) 2-Oxoglutarate + Enzyme N6-(lipoyl)lysine => [Dihydrolipoyllysine-residue succinyltransferase] S-succinyldihydrolipoyllysine. 2-Oxoglutarate + Thiamin diphosphate <=> 3-Carboxy-1-hydroxypropyl-ThPP + CO2 (R00621, EC 1.2.4.2). Catalysed by 2-oxoglutarate dehydrogenase E1 component: IB49_15390. Then: 3-Carboxy-1-hydroxypropyl-ThPP + Enzyme N6-(lipoyl)lysine <=> [Dihydrolipoyllysine-residue succinyltransferase] S-succinyldihydrolipoyllysine + Thiamin diphosphate (R03316, EC 1.2.4.2). Catalysed by 2-oxoglutarate dehydrogenase E1 component: IB49_15390. Alternatively: 2-Oxoglutarate + Enzyme N6-(lipoyl)lysine <=> [Dihydrolipoyllysine-residue succinyltransferase] S-succinyldihydrolipoyllysine + CO2 (R01700, EC 1.2.4.2). Catalysed by 2-oxoglutarate dehydrogenase E1 component: IB49_15390.
2) [Dihydrolipoyllysine-residue succinyltransferase] S-succinyldihydrolipoyllysine <=> Succinyl-CoA + Enzyme N6-(dihydrolipoyl)lysine. Succinyl-CoA + Enzyme N6-(dihydrolipoyl)lysine <=> CoA + [Dihydrolipoyllysine-residue succinyltransferase] S-succinyldihydrolipoyllysine (R02570, EC 2.3.1.61). Catalysed by 2-oxoglutarate dehydrogenase E2 component (dihydrolipoamide succinyltransferase): IB49_15395.
3) Enzyme N6-(dihydrolipoyl)lysine <=> Enzyme N6-(lipoyl)lysine. Enzyme N6-(dihydrolipoyl)lysine + NAD+ <=> Enzyme N6-(lipoyl)lysine + NADH + H+ (R07618, EC 1.8.1.4). Catalysed by dihydrolipoyl dehydrogenase: IB49_03685, IB49_15580.
Alternative to steps 1-2: 2-Oxoglutarate <=> Succinyl-CoA. 2 Reduced ferredoxin + Succinyl-CoA + CO2 + 2 H+ <=> 2 Oxidized ferredoxin + 2-Oxoglutarate + CoA (R01197, EC 1.2.7.11, 1.2.7.3). Catalysed by 2-oxoglutarate/2-oxoacid ferredoxin oxidoreductase subunit alpha: IB49_16750; 2-oxoglutarate/2-oxoacid ferredoxin oxidoreductase subunit beta: IB49_16755.
4) Succinyl-CoA <=> Succinate. ATP + Succinate + CoA <=> ADP + Orthophosphate + Succinyl-CoA (R00405, EC 6.2.1.5). Catalysed by succinyl-CoA synthetase alpha subunit: IB49_16275; succinyl-CoA synthetase beta subunit: sucC (IB49_16270).
5) Succinate <=> Fumarate. Quinone + Succinate <=> Hydroquinone + Fumarate (R02164, EC 1.3.5.1). Catalysed by succinate dehydrogenase flavoprotein subunit: sdhA (IB49_05235); succinate dehydrogenase iron-sulfur subunit: sdhB (IB49_05230).
6) Fumarate <=> (S)-Malate. (S)-Malate <=> Fumarate + H2O (R01082, EC 4.2.1.2). Catalysed by fumarate hydratase, class I: IB49_12670; fumarate hydratase, class II: IB49_11610.
7) (S)-Malate => Oxaloacetate. (S)-Malate + NAD+ <=> Oxaloacetate + NADH + H+ (R00342, EC 1.1.1.37). Catalysed by malate dehydrogenase: IB49_05555. Alternatively: (S)-Malate + Quinone <=> Oxaloacetate + Hydroquinone (R00361, EC 1.1.5.4). Catalysed by malate dehydrogenase (quinone): IB49_17385.

[Pyruvate oxidation, pyruvate => acetyl-CoA (module M00307, complete in this genome)]
1) Pyruvate + Thiamin diphosphate => 2-(alpha-Hydroxyethyl)thiamine diphosphate. Pyruvate + Thiamin diphosphate <=> 2-(alpha-Hydroxyethyl)thiamine diphosphate + CO2 (R00014, EC 1.2.4.1). Catalysed by pyruvate dehydrogenase E1 component subunit alpha: IB49_08605; pyruvate dehydrogenase E1 component subunit beta: IB49_08600, IB49_15570.
2) 2-(alpha-Hydroxyethyl)thiamine diphosphate + Enzyme N6-(lipoyl)lysine <=> [Dihydrolipoyllysine-residue acetyltransferase] S-acetyldihydrolipoyllysine + Thiamin diphosphate (R03270, EC 1.2.4.1). Catalysed by pyruvate dehydrogenase E1 component subunit alpha: IB49_08605; pyruvate dehydrogenase E1 component subunit beta: IB49_08600, IB49_15570.
3) [Dihydrolipoyllysine-residue acetyltransferase] S-acetyldihydrolipoyllysine <=> Acetyl-CoA + Enzyme N6-(dihydrolipoyl)lysine. Acetyl-CoA + Enzyme N6-(dihydrolipoyl)lysine <=> CoA + [Dihydrolipoyllysine-residue acetyltransferase] S-acetyldihydrolipoyllysine (R02569, EC 2.3.1.12). Catalysed by pyruvate dehydrogenase E2 component (dihydrolipoyllysine-residue acetyltransferase): IB49_08610, IB49_15575.
Alternative to steps 1-3: Pyruvate => Acetyl-CoA. Pyruvate + CoA + NAD+ <=> Acetyl-CoA + CO2 + NADH + H+ (R00209, EC 1.2.1.104). Catalysed by pyruvate dehydrogenase E1 component subunit alpha: IB49_08605; pyruvate dehydrogenase E1 component subunit beta: IB49_08600, IB49_15570; dihydrolipoyl dehydrogenase: IB49_03685, IB49_15580; pyruvate dehydrogenase E2 component (dihydrolipoyllysine-residue acetyltransferase): IB49_08610, IB49_15575. Alternatively: 2 Reduced ferredoxin + Acetyl-CoA + CO2 + 2 H+ <=> 2 Oxidized ferredoxin + Pyruvate + CoA (R01196, EC 1.2.7.11). Catalysed by 2-oxoglutarate/2-oxoacid ferredoxin oxidoreductase subunit alpha: IB49_16750; 2-oxoglutarate/2-oxoacid ferredoxin oxidoreductase subunit beta: IB49_16755.
4) Enzyme N6-(dihydrolipoyl)lysine <=> Enzyme N6-(lipoyl)lysine. Reaction R07618 (IB49_03685, IB49_15580), as in step 3 of module M00011.

[Citrate cycle (TCA cycle, Krebs cycle) (module M00009, partly present)]
1) Acetyl-CoA + Oxaloacetate <=> Citrate. Citrate + CoA <=> Acetyl-CoA + H2O + Oxaloacetate (R00351, EC 2.3.3.1). Catalysed by citrate synthase: IB49_05565.
2) Citrate <=> Isocitrate. Citrate <=> cis-Aconitate + H2O (R01325, EC 4.2.1.3). Catalysed by aconitate hydratase: IB49_16985. Then: Isocitrate <=> cis-Aconitate + H2O (R01900, EC 4.2.1.3). Catalysed by aconitate hydratase: IB49_16985. Alternatively: Citrate <=> Isocitrate (R01324, EC 4.2.1.3). Catalysed by aconitate hydratase: IB49_16985.
3) Isocitrate => 2-Oxoglutarate. Reaction R01899 then R00268 or R00267 or R00709.
4) 2-Oxoglutarate + Enzyme N6-(lipoyl)lysine => [Dihydrolipoyllysine-residue succinyltransferase] S-succinyldihydrolipoyllysine. Reaction R00621 (IB49_15390), as in step 1 of module M00011. Then: Reaction R03316 (IB49_15390), as in step 1 of module M00011. Alternatively: Reaction R01700 (IB49_15390), as in step 1 of module M00011.
5) [Dihydrolipoyllysine-residue succinyltransferase] S-succinyldihydrolipoyllysine <=> Succinyl-CoA + Enzyme N6-(dihydrolipoyl)lysine. Reaction R02570 (IB49_15395), as in step 2 of module M00011.
6) Enzyme N6-(dihydrolipoyl)lysine <=> Enzyme N6-(lipoyl)lysine. Reaction R07618 (IB49_03685, IB49_15580), as in step 3 of module M00011.
Alternative to steps 4-5: 2-Oxoglutarate <=> Succinyl-CoA. Reaction R01197 (IB49_16750, IB49_16755), as in the alternative to steps 1-2 of module M00011.
7) Succinyl-CoA <=> Succinate. Reaction R00405 (IB49_16275, sucC), as in step 4 of module M00011.
8) Succinate <=> Fumarate. Reaction R02164 (sdhA, sdhB), as in step 5 of module M00011.
9) Fumarate <=> (S)-Malate. Reaction R01082 (IB49_12670, IB49_11610), as in step 6 of module M00011.
10) (S)-Malate => Oxaloacetate. Reaction R00342 (IB49_05555), as in step 7 of module M00011. Alternatively: Reaction R00361 (IB49_17385), as in step 7 of module M00011.

[Further reactions]
Oxaloacetate => Phosphoenolpyruvate. ATP + Oxaloacetate <=> ADP + Phosphoenolpyruvate + CO2 (R00341, EC 4.1.1.49). Catalysed by phosphoenolpyruvate carboxykinase (ATP): IB49_06130.
Pyruvate => Oxaloacetate. ATP + Pyruvate + HCO3- <=> ADP + Orthophosphate + Oxaloacetate (R00344, EC 6.4.1.1). Catalysed by pyruvate carboxylase: IB49_15675.

[Modules complete in this genome]
Citrate cycle, second carbon oxidation, 2-oxoglutarate => oxaloacetate (M00011)
Gluconeogenesis, oxaloacetate => fructose-6P (M00003)
Pyruvate oxidation, pyruvate => acetyl-CoA (M00307)
